One subsystem of AGORA 1.03 Coprococcus comes ATCC 27758, a genome-scale metabolic model of Coprococcus comes ATCC 27758: 14 reactions and 19 genes.

- Aminoacetaldehyde + H2O + NAD+ ⇌ Glycine + 2 H+ + NADH in the cytosol. aldehyde dehydrogenase (aminoacetaldehyde, nad[c]), encoded by 470146.3.peg.3018.
- acetate + ATP ⇌ Acetyl phosphate + ADP in the cytosol. acetate kinase (EC 2.7.2.1, 2.7.2.15), encoded by 470146.3.peg.1687.
- Acetyl-CoA + phosphate ⇌ Acetyl phosphate + CoA in the cytosol. phosphotransacetylase (EC 2.3.1.8), encoded by 470146.3.peg.22.
- D-Glyceraldehyde + H+ + NADH ⇌ Glycerol + NAD+ in the cytosol. alcohol dehydrogenase (glycerol) (EC 1.1.1.21, 1.1.1.72), encoded by 470146.3.peg.428 or 470146.3.peg.513.
- butanol + NAD+ ⇌ Butanal + H+ + NADH in the cytosol. alcohol dehydrogenase (butanol) (EC 1.1.1, 1.1.1.-), encoded by 470146.3.peg.107 or 470146.3.peg.2643 or 470146.3.peg.2824.
- (R)-lactate + NAD+ ⇌ H+ + NADH + pyruvate in the cytosol. D-Lactate Dehydrogenase (EC 1.1.1.28), no gene assigned.
- 2 Ferricytochrome c + (S)-lactate ⇌ 2 Ferrocytochrome C + 2 H+ + pyruvate in the cytosol. L-Lactate dehydrogenase, reversible, encoded by 470146.3.peg.2274 or 470146.3.peg.632.
- CoA + pyruvate → Acetyl-CoA + Formate in the cytosol. pyruvate formate lyase (EC 2.3.1.54), encoded by (470146.3.peg.1568 and 470146.3.peg.1569) or (470146.3.peg.2730 and 470146.3.peg.2731).
- Acetyl-CoA + Carboxybiotin-carboxyl-carrier protein → Holocarboxylase (biotin covalent bound to Lys residue of apoC) + Malonyl-CoA in the cytosol. Acetyl-CoA:carbon-dioxide ligase (ADP-forming), encoded by (470146.3.peg.1949 and 470146.3.peg.325) or 470146.3.peg.325.
- Acetyl-CoA + CO2 + Reduced ferredoxin ⇌ CoA + Oxidized ferredoxin + H+ + pyruvate in the cytosol. Pyruvate-flavodoxin oxidoreductase (EC 1.2.7.-), encoded by 470146.3.peg.1633.
- (S)-lactate + Ubiquinone-8 → pyruvate + Ubiquinol-8 in the cytosol. L-Lactate dehydrogenase (ubiquinone) (EC 1.1.2.3), encoded by 470146.3.peg.2274 or 470146.3.peg.632.
- (S)-lactate + Menaquinone 8 → Menaquinol 8 + pyruvate in the cytosol. L-Lactate dehydrogenase (menaquinone) (EC 1.1.2.3), encoded by 470146.3.peg.2274 or 470146.3.peg.632.
- Dihydroxyacetone phosphate → methylglyoxal + phosphate in the cytosol. Methylglyoxal Synthase (EC 4.2.3.3), encoded by 470146.3.peg.835.
- Reduced glutathione + methylglyoxal → (R)-S-lactoylglutathionate(1-) in the cytosol. Lactoylglutathione Lyase (EC 4.4.1.5), encoded by 470146.3.peg.3005.

Subsystem: Pyruvate metabolism